L-arabinose degradation II in an organism or community that the file does not name
Subsystem of Oscillatoria-nigro-viridis (paromita98/RECONSTRUCTION-OF-GENOME-SCALE-METABOLIC-MODEL), a genome-scale metabolic model of an organism or community that the file does not name. It holds 28 reactions and 3 genes.

1. Glycerol:NAD+ oxidoreductase, EC 1.1.1.1
   NAD + Glycerol <-> H+ + NADH + D-Glyceraldehyde  (cytosol)
   Genes: NC_019729_1_6436876_6439458

2. Glycerol:NADP+ oxidoreductase, EC 1.1.1.2
   NADP + Glycerol <-> H+ + NADPH + D-Glyceraldehyde  (cytosol)
   Genes: NC_019729_1_1984185_1985189

3. Xylitol:NADP+ oxidoreductase, EC 1.1.1.21, 1.1.1.139
   NADP + Xylitol <-> H+ + NADPH + Xylose  (cytosol)

4. L-Arabitol:NAD+ 1-oxidoreductase, EC 1.1.1.21, 1.1.1.139
   NAD + L-Lyxitol <-> H+ + NADH + L-Arabinose  (cytosol)

5. L-Arabitol:NADP+ 1-oxidoreductase, EC 1.1.1.21, 1.1.1.139
   NADP + L-Lyxitol <-> H+ + NADPH + L-Arabinose  (cytosol)

6. D-Glucitol:NADP+ 1-oxidoreductase, EC 1.1.1.21, 1.1.1.139
   NADP + Sorbitol <-> H+ + D-Glucose + NADPH  (cytosol)

7. L-arabinitol:NAD+ 4-oxidoreductase (L-xylulose-forming), EC 1.1.1.12
   NAD + L-Lyxitol <-> H+ + NADH + L-Lyxulose  (cytosol)

8. Xylitol:NADP+ 4-oxidoreductase (L-xylulose-forming), EC 1.1.1.10
   NADP + Xylitol <-> H+ + NADPH + L-Lyxulose  (cytosol)

9. Propane-1,2-diol:NAD+ 1-oxidoreductase, EC 1.1.1.55
   NADP + 1,2-Propanediol <-> H+ + NADPH + Lactaldehyde  (cytosol)
   Genes: NC_019729_1_1984143_1985183

10. Lactaldehyde:NAD+ 1-oxidoreductase, EC 1.1.1.21, 1.1.1.139
   NAD + Lactaldehyde <-> H+ + NADH + 2-Oxopropanal  (cytosol)

11. (R)-Lactaldehyde:NAD+ oxidoreductase, EC 1.1.1.78
   NAD + D-Lactaldehyde <-> H+ + NADH + 2-Oxopropanal  (cytosol)

12. Lactaldehyde:NAD+ 1-oxidoreductase, EC 1.1.1.21, 1.1.1.139
   NAD + L-Lactaldehyde <-> H+ + NADH + 2-Oxopropanal  (cytosol)

13. Alditol:NAD+ 1-oxidoreductase, EC 1.1.1.21, 1.1.1.139
   NAD + Alditol <-> H+ + NADH + Aldose  (cytosol)

14. Alditol:NADP+ 1-oxidoreductase, EC 1.1.1.21, 1.1.1.139
   NADP + Alditol <-> H+ + NADPH + Aldose  (cytosol)

15. galactitol:NAD+ 1-oxidoreductase, EC 1.1.1.21, 1.1.1.139
   H+ + NADH + Galactose <-> NAD + Dulcose  (cytosol)

16. galactitol:NADP+ 1-oxidoreductase, EC 1.1.1.21, 1.1.1.139
   H+ + NADPH + Galactose <-> NADP + Dulcose  (cytosol)

17. galactitol:NAD+ 1-oxidoreductase, EC 1.1.1.21, 1.1.1.139
   H+ + NADH + beta D-Galactose <-> NAD + Dulcose  (cytosol)

18. galactitol:NAD+ 1-oxidoreductase, EC 1.1.1.21, 1.1.1.139
   H+ + NADH + alpha-D-Galactose <-> NAD + Dulcose  (cytosol)

19. galactitol:NADP+ 1-oxidoreductase, EC 1.1.1.21, 1.1.1.139
   H+ + NADPH + beta D-Galactose <-> NADP + Dulcose  (cytosol)

20. galactitol:NADP+ 1-oxidoreductase, EC 1.1.1.21, 1.1.1.139
   H+ + NADPH + alpha-D-Galactose <-> NADP + Dulcose  (cytosol)

21. xylitol:NADP+ oxidoreductase, EC 1.1.1.21, 1.1.1.139
   NADP + Xylitol <-> H+ + NADPH + alpha-D-Xylose  (cytosol)

22. xylitol:NADP+ oxidoreductase, EC 1.1.1.21, 1.1.1.139
   NADP + Xylitol <-> H+ + NADPH + beta-D-Xylose  (cytosol)

23. L-Arabitol:NAD+ 1-oxidoreductase, EC 1.1.1.21, 1.1.1.139
   NAD + L-Lyxitol <-> H+ + NADH + beta-L-Arabinose  (cytosol)

24. L-Arabitol:NADP+ 1-oxidoreductase, EC 1.1.1.21, 1.1.1.139
   NADP + L-Lyxitol <-> H+ + NADPH + beta-L-Arabinose  (cytosol)

25. L-Arabitol:NAD+ 1-oxidoreductase, EC 1.1.1.21, 1.1.1.139
   NAD + L-Lyxitol <-> H+ + NADH + alpha-L-Arabinose  (cytosol)

26. L-Arabitol:NADP+ 1-oxidoreductase, EC 1.1.1.21, 1.1.1.139
   NADP + L-Lyxitol <-> H+ + NADPH + alpha-L-Arabinose  (cytosol)

27. Propane-1,2-diol:NAD+ 1-oxidoreductase, EC 1.1.1.55
   NADP + (2S)-propane-1,2-diol <-> H+ + NADPH + L-Lactaldehyde  (cytosol)
   Genes: NC_019729_1_1984143_1985183

28. Propane-1,2-diol:NAD+ 1-oxidoreductase, EC 1.1.1.21, 1.1.1.139
   NADP + (R)-1,2-Propanediol <-> H+ + NADPH + D-Lactaldehyde  (cytosol)

Genes: NC_019729_1_6436876_6439458, NC_019729_1_1984185_1985189, NC_019729_1_1984143_1985183